The Consensus Genome-Scale Metabolic Model of Yeast (hongzhonglu/digital_cell_course): Porphyrin and chlorophyll metabolism
Organism: Saccharomyces cerevisiae S288C
12 reactions and 20 genes.

- H+ + L-glycine + succinyl-CoA => 5-aminolevulinate + CO2 + CoA in the mitochondrion. 5-aminolevulinate synthase (EC 2.3.1.37), encoded by HEM1. KEGG R00830; MetaNetX MNXR95695.
- 2 5-aminolevulinate => H+ + 2 H2O + porphobilinogen in the cytoplasm. porphobilinogen synthase (EC 4.2.1.24), encoded by HEM2. KEGG R00036; MetaNetX MNXR103095.
- H2O + 4 porphobilinogen => 4 ammonium + preuroporphyrinogen in the cytoplasm. hydroxymethylbilane synthase (EC 2.5.1.61), encoded by HEM3. KEGG R00084; MetaNetX MNXR100658.
- preuroporphyrinogen => H2O + uroporphyrinogen III in the cytoplasm. uroporphyrinogen-III synthase (EC 4.2.1.75), encoded by HEM4. KEGG R03165; MetaNetX MNXR105139.
- 4 H+ + uroporphyrinogen III => 4 CO2 + coproporphyrinogen III in the cytoplasm. uroporphyrinogen decarboxylase (uroporphyrinogen III) (EC 4.1.1.37), encoded by HEM12. KEGG R03197; MetaNetX MNXR105140.
- coproporphyrinogen III + 2 H+ + oxygen => 2 CO2 + 2 H2O + protoporphyrinogen in the cytoplasm. coproporphyrinogen oxidase (O2 required) (EC 1.3.3.3), encoded by HEM13. KEGG R03220; MetaNetX MNXR96880.
- 3 oxygen + 2 protoporphyrinogen => 6 H2O + 2 protoporphyrin in the mitochondrion. protoporphyrinogen oxidase (EC 1.3.3.4), encoded by HEM14. KEGG R03222; MetaNetX MNXR103132.
- iron(2+) + protoporphyrin => ferroheme b + 2 H+ in the mitochondrion. ferrochelatase (EC 4.99.1.1), encoded by HEM15. KEGG R00310; MetaNetX MNXR99471.
- farnesyl diphosphate + ferroheme b + H2O => diphosphate + heme o in the mitochondrion. Heme O synthase (EC 2.5.1.-), encoded by COX10. PMID 11788607. KEGG R07411; MetaNetX MNXR100596.
- heme o + NADH + oxygen => H2O + heme a + NAD in the mitochondrion. heme O monooxygenase (EC 1.18.1.6), encoded by COX15 or (ARH1 and YAH1). PMID 11788607. MetaNetX MNXR100595.
- NADPH [cytoplasm] + 2 iron(3+) [extracellular] <=> H+ [cytoplasm] + 2 iron(2+) [cytoplasm] + NADP(+) [cytoplasm]. Fe(II):NADP+ oxidoreductase (EC 1.16.1.7), encoded by FRE8 or FRE2 or FRE1 or FRE4 or FRE7 or FRE3 or FRE5. KEGG R09541; MetaNetX MNXR112960. added after new annotation (PR #142)
- NADPH [cytoplasm] + 2 iron(3+) [vacuole] <=> H+ [cytoplasm] + 2 iron(2+) [cytoplasm] + NADP(+) [cytoplasm]. Fe(II):NADP+ oxidoreductase (EC 1.16.1.7), encoded by FRE6. KEGG R09541; MetaNetX MNXR112960. added after new annotation (PR #142)

Genes: HEM1, HEM13, HEM15, COX15, ARH1, YAH1, COX10, HEM3, HEM2, HEM14, HEM12, HEM4, FRE8, FRE2, FRE1, FRE4, FRE7, FRE3, FRE5, FRE6